Generated by homology with MetaCyc database (JunGeng/Microbiota-D3): genome-scale metabolic model of Mitsuokella multacida DSM 20544
File Mitsuokella_multacida_DSM_20544_Metacyc.xml in the GitHub repository JunGeng/Microbiota-D3.
This file was generated using the exportModel function in RAVEN Toolbox 2.0 and OutputSBML in libSBML

The model has 806 reactions, 1042 metabolites and 730 genes. Metabolites by compartment: system 1042.

Subsystems (reactions, genes):
- Reactions with no subsystem: 289, 291
- tRNA charging: 19, 21
- cob(II)yrinate a,c-diamide biosynthesis I (early cobalt insertion): 13, 12
- Bifidobacterium shunt: 10, 14
- flavin biosynthesis I (bacteria and plants): 9, 6
- glycolysis III (from glucose): 9, 13
- gluconeogenesis I: 9, 10
- palmitate biosynthesis II (bacteria and plants): 9, 3
- methylerythritol phosphate pathway I: 8, 7
- L-histidine biosynthesis: 8, 7
- UDP-N-acetylmuramoyl-pentapeptide biosynthesis II (lysine-containing): 8, 8
- heterolactic fermentation: 8, 10
- glycolysis I (from glucose 6-phosphate): 8, 10
- gluconeogenesis II (Methanobacterium thermoautotrophicum): 8, 11
- palmitate biosynthesis I (animals and fungi): 8, 2
- methylerythritol phosphate pathway II: 7, 6
- folate transformations II: 7, 6
- flavin biosynthesis III (fungi): 7, 5
- anhydromuropeptides recycling I: 7, 6
- formaldehyde assimilation III (dihydroxyacetone cycle): 7, 7
- gluconeogenesis III: 7, 8
- glycolysis II (from fructose 6-phosphate): 7, 9
- glycolysis IV (plant cytosol): 7, 9
- superpathway of glucose and xylose degradation: 7, 8
- incomplete reductive TCA cycle: 7, 11
- L-lysine biosynthesis VI: 7, 7
- formaldehyde assimilation II (assimilatory RuMP Cycle): 7, 7
- Rubisco shunt: 7, 8
- L-tryptophan biosynthesis: 6, 6
- folate transformations I: 6, 6
- UDP-N-acetylmuramoyl-pentapeptide biosynthesis I (meso-diaminopimelate containing): 6, 6
- glycerol degradation to butanol: 6, 7
- mixed acid fermentation: 6, 6
- reductive TCA cycle I: 6, 9
- reductive TCA cycle II: 6, 9
- L-lysine biosynthesis I: 6, 6
- L-lysine biosynthesis II: 6, 6
- L-lysine biosynthesis III: 6, 6
- Calvin-Benson-Bassham cycle: 6, 6
- UDP-N-acetyl-D-glucosamine biosynthesis I: 5, 4
- purine ribonucleosides degradation: 5, 4
- inosine-5'-phosphate biosynthesis II: 5, 5
- N10-formyl-tetrahydrofolate biosynthesis: 5, 5
- tetrapyrrole biosynthesis I (from glutamate): 5, 5
- partial TCA cycle (obligate autotrophs): 5, 6
- ppGpp biosynthesis: 5, 4
- UDP-N-acetyl-D-galactosamine biosynthesis II: 5, 7
- type I lipoteichoic acid biosynthesis (S. aureus): 5, 4
- TCA cycle V (2-oxoglutarate:ferredoxin oxidoreductase): 5, 9
- methylaspartate cycle: 5, 7
- reductive acetyl coenzyme A pathway I (homoacetogenic bacteria): 5, 4
- L-arginine biosynthesis IV (archaebacteria): 5, 6
- flavin biosynthesis II (archaea): 5, 5
- molybdenum cofactor biosynthesis: 5, 5
- pyrimidine deoxyribonucleotides de novo biosynthesis III: 5, 4
- UMP biosynthesis III: 5, 7
- chorismate biosynthesis from 3-dehydroquinate: 5, 5
- L-arginine biosynthesis II (acetyl cycle): 5, 7
- (5Z)-dodecenoate biosynthesis I: 5, 4
- (5Z)-dodecenoate biosynthesis II: 5, 4
- glycolysis V (Pyrococcus): 5, 7
- lipid IVA biosynthesis: 5, 5
- UDP-N-acetyl-D-glucosamine biosynthesis II: 4, 6
- CMP-8-amino-3,8-dideoxy-D-manno-octulosonate biosynthesis: 4, 4
- adenine and adenosine salvage III: 4, 4
- inosine-5'-phosphate biosynthesis I: 4, 4
- guanosine ribonucleotides de novo biosynthesis: 4, 5
- toxoflavin biosynthesis: 4, 3
- 5-aminoimidazole ribonucleotide biosynthesis I: 4, 4
- formaldehyde assimilation I (serine pathway): 4, 5
- purine nucleobases degradation II (anaerobic): 4, 4
- CDP-diacylglycerol biosynthesis III: 4, 4
- L-citrulline biosynthesis: 4, 5
- L-proline biosynthesis III: 4, 5
- 1,3-propanediol biosynthesis (engineered): 4, 7
- sucrose biosynthesis II: 4, 7
- stachyose degradation: 4, 6
- poly(3-O-beta-D-glucopyranosyl-N-acetylgalactosamine 1-phosphate) wall teichoic acid biosynthesis: 4, 6
- poly(glycerol phosphate) wall teichoic acid biosynthesis: 4, 6
- Entner-Doudoroff pathway II (non-phosphorylative): 4, 4
- Entner-Doudoroff pathway I: 4, 4
- C4 photosynthetic carbon assimilation cycle, PEPCK type: 4, 4
- nucleoside and nucleotide degradation (archaea): 4, 5
- D-galactose degradation I (Leloir pathway): 4, 6
- D-galactose degradation V (Leloir pathway): 4, 6
- TCA cycle I (prokaryotic): 4, 6
- TCA cycle II (plants and fungi): 4, 6
- TCA cycle III (animals): 4, 6
- anaerobic energy metabolism (invertebrates, mitochondrial): 4, 5
- superpathway of glyoxylate cycle and fatty acid degradation: 4, 5
- ADP-L-glycero-beta-D-manno-heptose biosynthesis: 4, 5
- thiazole biosynthesis I (facultative anaerobic bacteria): 4, 4
- pyrimidine deoxyribonucleotides de novo biosynthesis I: 4, 3
- superpathway of pyrimidine deoxyribonucleotides de novo biosynthesis (E. coli): 4, 3
- factor 430 biosynthesis: 4, 3
- siroheme biosynthesis: 4, 2
- L-isoleucine biosynthesis II: 4, 5
- UMP biosynthesis I: 4, 5
- UMP biosynthesis II: 4, 5
- coenzyme A biosynthesis I (prokaryotic): 4, 3
- purine deoxyribonucleosides degradation I: 4, 2
- UDP-N-acetylmuramoyl-pentapeptide biosynthesis III (meso-diaminopimelate containing): 4, 4
- myo-, chiro- and scyllo-inositol degradation: 4, 5
- myo-inositol degradation I: 4, 6
- bile acids degradation: 4, 1
- spermidine biosynthesis II: 4, 4
- L-arginine biosynthesis I (via L-ornithine): 4, 5
- L-arginine biosynthesis III (via N-acetyl-L-citrulline): 4, 6
- anaerobic energy metabolism (invertebrates, cytosol): 4, 4
- palmitoleate biosynthesis I (from (5Z)-dodec-5-enoate): 4, 2
- 8-amino-7-oxononanoate biosynthesis I: 4, 2
- 1-butanol autotrophic biosynthesis (engineered): 4, 5
- pentose phosphate pathway (non-oxidative branch): 4, 4
- CMP-3-deoxy-D-manno-octulosonate biosynthesis: 3, 3
- inosine-5'-phosphate biosynthesis III: 3, 4
- L-methionine biosynthesis IV (archaea): 3, 3
- stellatic acid biosynthesis: 3, 1
- purine deoxyribonucleosides salvage: 3, 3
- 5-aminoimidazole ribonucleotide biosynthesis II: 3, 3
- superpathway of 5-aminoimidazole ribonucleotide biosynthesis: 3, 3
- glucosylglycerol biosynthesis: 3, 5
- L-Ndelta-acetylornithine biosynthesis: 3, 4
- L-ornithine biosynthesis II: 3, 4
- L-proline biosynthesis I: 3, 3
- sucrose degradation II (sucrose synthase): 3, 4
- starch biosynthesis: 3, 5
- poly(ribitol phosphate) wall teichoic acid biosynthesis I (B. subtilis): 3, 3
- poly(ribitol phosphate) wall teichoic acid biosynthesis II (S. aureus): 3, 3
- 1,4-dihydroxy-6-naphthoate biosynthesis I: 3, 4
- 1,4-dihydroxy-6-naphthoate biosynthesis II: 3, 4
- sucrose biosynthesis I (from photosynthesis): 3, 3
- C4 photosynthetic carbon assimilation cycle, NAD-ME type: 3, 3
- TCA cycle IV (2-oxoglutarate decarboxylase): 3, 4
- TCA cycle VII (acetate-producers): 3, 4
- TCA cycle VIII (helicobacter): 3, 5
- pyruvate fermentation to propanoate I: 3, 3
- formate assimilation into 5,10-methylenetetrahydrofolate: 3, 2
- tRNA-uridine 2-thiolation (bacteria): 3, 3
- thiazole biosynthesis II (aerobic bacteria): 3, 3
- pyrimidine deoxyribonucleotide phosphorylation: 3, 3
- pyrimidine deoxyribonucleotides biosynthesis from CTP: 3, 3
- pyrimidine deoxyribonucleotides de novo biosynthesis IV: 3, 3
- superpathway of adenosylcobalamin salvage from cobinamide I: 3, 2
- superpathway of adenosylcobalamin salvage from cobinamide II: 3, 3
- L-isoleucine biosynthesis I (from threonine): 3, 4
- L-isoleucine biosynthesis III: 3, 4
- coenzyme A biosynthesis II (eukaryotic): 3, 3
- purine deoxyribonucleosides degradation II: 3, 2
- pyrimidine ribonucleosides salvage I: 3, 2
- pyrimidine deoxyribonucleosides degradation: 3, 2
- UTP and CTP de novo biosynthesis: 3, 4
- adenosylcobinamide-GDP biosynthesis from cobyrinate a,c-diamide: 3, 3
- urea cycle: 3, 3
- adenosine ribonucleotides de novo biosynthesis: 3, 3
- allantoin degradation to ureidoglycolate II (ammonia producing): 3, 4
- fatty acid elongation -- saturated: 3, 3
- Entner-Doudoroff pathway III (semi-phosphorylative): 3, 4
- photosynthetic 3-hydroxybutanoate biosynthesis (engineered): 3, 4
- octanoyl-[acyl-carrier protein] biosynthesis (mitochondria, yeast): 3, 3
- pentose phosphate pathway (partial): 3, 2
- queuosine biosynthesis: 3, 3
- L-rhamnose degradation I: 3, 3
- formaldehyde oxidation I: 3, 2
- L-proline biosynthesis II (from arginine): 3, 4
- lactate biosynthesis (archaea): 2, 2
- CMP-legionaminate biosynthesis I: 2, 2
- UDP-N-acetyl-D-galactosamine biosynthesis III: 2, 2
- pyruvate fermentation to butanol I: 2, 4
- Kdo transfer to lipid IVA I: 2, 1
- adenosine nucleotides degradation II: 2, 2
- adenine salvage: 2, 2
- L-methionine biosynthesis I: 2, 2
- L-threonine biosynthesis: 2, 3
- L-methionine salvage from L-homocysteine: 2, 2
- 6-hydroxymethyl-dihydropterin diphosphate biosynthesis I: 2, 2
- 6-hydroxymethyl-dihydropterin diphosphate biosynthesis III (Chlamydia): 2, 2
- 6-hydroxymethyl-dihydropterin diphosphate biosynthesis IV (Plasmodium): 2, 2
- guanine and guanosine salvage: 2, 2
- preQ0 biosynthesis: 2, 2
- tRNA-uridine 2-thiolation (yeast mitochondria): 2, 2
- all-trans-farnesol biosynthesis: 2, 1
- bisabolene biosynthesis (engineered): 2, 1
- trans, trans-farnesyl diphosphate biosynthesis: 2, 1
- folate polyglutamylation: 2, 3
- glycine betaine degradation I: 2, 3
- glycine betaine degradation II (mammalian): 2, 3
- glycerol degradation V: 2, 2
- CDP-diacylglycerol biosynthesis I: 2, 2
- CDP-diacylglycerol biosynthesis II: 2, 2
- nitrate reduction VI (assimilatory): 2, 2
- GDP-glucose biosynthesis: 2, 5
- glucose and glucose-1-phosphate degradation: 2, 5
- glycogen degradation I: 2, 5
- sucrose degradation III (sucrose invertase): 2, 4
- trehalose degradation I (low osmolarity): 2, 6
- trehalose degradation V: 2, 5
- UDP-alpha-D-glucose biosynthesis I: 2, 3
- glycogen biosynthesis I (from ADP-D-Glucose): 2, 4
- ribose phosphorylation: 2, 2
- tetrahydrofolate salvage from 5,10-methenyltetrahydrofolate: 2, 2
- 3-hydroxypropanoate cycle: 2, 2
- 3-hydroxypropanoate/4-hydroxybutanate cycle: 2, 2
- C4 photosynthetic carbon assimilation cycle, NADP-ME type: 2, 2
- aminopropylcadaverine biosynthesis: 2, 2
- mycolyl-arabinogalactan-peptidoglycan complex biosynthesis: 2, 3
- superpathway of UDP-glucose-derived O-antigen building blocks biosynthesis: 2, 3
- D-galactose detoxification: 2, 3
- methyl phomopsenoate biosynthesis: 2, 1
- GDP-D-glycero-alpha-D-manno-heptose biosynthesis: 2, 2
- methylglyoxal degradation III: 2, 2
- NAD/NADP-NADH/NADPH cytosolic interconversion (yeast): 2, 2
- methylphosphonate degradation II: 2, 1
- flavin biosynthesis IV (mammalian): 2, 1
- tRNA-uridine 2-thiolation (thermophilic bacteria): 2, 2
- dTDP-L-rhamnose biosynthesis: 2, 2
- superpathway of fermentation (Chlamydomonas reinhardtii): 2, 2
- L-isoleucine biosynthesis IV: 2, 3
- phenyl adenosylcobamide biosynthesis from adenosylcobinamide-GDP: 2, 2
- 2'-deoxy-alpha-D-ribose 1-phosphate degradation: 2, 2
- 3-dehydroquinate biosynthesis I: 2, 2
- pyrimidine ribonucleosides degradation: 2, 3
- archaetidylserine and archaetidylethanolamine biosynthesis: 2, 1
- adenosylcobinamide-GDP salvage from cobinamide I: 2, 1
- adenosylcobinamideGDP salvage from cobinamide II: 2, 2
- L-phenylalanine biosynthesis I: 2, 2
- L-phenylalanine biosynthesis II: 2, 2
- L-tyrosine biosynthesis II: 2, 2
- salinosporamide A biosynthesis: 2, 2
- CMP phosphorylation: 2, 3
- 3-dehydroquinate biosynthesis II (archaea): 2, 2
- L-homoserine biosynthesis: 2, 2
- ectoine biosynthesis: 2, 2
- grixazone biosynthesis: 2, 2
- norspermidine biosynthesis: 2, 2
- L-glutamate degradation II: 2, 2
- L-asparagine degradation III (mammalian): 2, 2
- nitric oxide biosynthesis II (mammals): 2, 2
- L-arabinose degradation I: 2, 2
- aminopropanol phosphate biosynthesis II: 2, 3
- dissimilatory sulfate reduction I (to hydrogen sufide)): 2, 3
- dissimilatory sulfate reduction II (to thiosulfate): 2, 3
- sulfite oxidation III: 2, 3
- adenine and adenosine salvage V: 2, 3
- L-methionine degradation I (to L-homocysteine): 2, 2
- S-adenosyl-L-methionine cycle II: 2, 2
- L-cysteine biosynthesis I: 2, 2
- L-valine biosynthesis: 2, 3
- pyruvate fermentation to (R)-acetoin II: 2, 3
- pyruvate fermentation to isobutanol (engineered): 2, 3
- S-methyl-5-thio-alpha-D-ribose 1-phosphate degradation I: 2, 2
- di-trans,poly-cis-undecaprenyl phosphate biosynthesis: 2, 2
- 3-methylbutanol biosynthesis (engineered): 2, 2
- L-leucine biosynthesis: 2, 2
- cis-vaccenate biosynthesis: 2, 2
- peptidoglycan biosynthesis IV (Enterococcus faecium): 2, 2
- aminopropanol phosphate biosynthesis I: 2, 2
- ethylene biosynthesis V (engineered): 2, 3
- D-galactosamine and N-acetyl-D-galactosamine degradation: 2, 3
- N-acetyl-D-galactosamine degradation: 2, 3
- L-aspartate degradation II: 2, 2
- cob(II)yrinate a,c-diamide biosynthesis II (late cobalt incorporation): 2, 2
- rifamycin B biosynthesis: 2, 1
- fatty acid biosynthesis initiation I: 2, 2
- sucrose degradation I (sucrose phosphotransferase): 2, 4
- pyruvate fermentation to acetate VI: 2, 3
- reductive monocarboxylic acid cycle: 2, 2
- glutathione-mediated detoxification II: 2, 3
- glutaminyl-tRNAgln biosynthesis via transamidation: 2, 3
- L-lysine biosynthesis V: 2, 2
- phenylacetate degradation I (aerobic): 2, 2
- NAD/NADP-NADH/NADPH mitochondrial interconversion (yeast): 2, 3
- NADH to cytochrome bd oxidase electron transfer II: 2, 4
- aerobic respiration II (cytochrome c) (yeast): 2, 4
- nitrate reduction VIIIb (dissimilatory): 2, 4
- NAD/NADH phosphorylation and dephosphorylation: 2, 2
- NADH to cytochrome bd oxidase electron transfer I: 2, 3
- aerobic respiration I (cytochrome c): 2, 3
- aerobic respiration III (alternative oxidase pathway): 2, 3
- galactitol degradation: 2, 3
- 4-methylphenyl adenosylcobamide biosynthesis from adenosylcobinamide-GDP: 2, 2
- nitrate reduction III (dissimilatory): 2, 4
- nickel cofactor biosynthesis: 2, 2
- succinate to cytochrome bd oxidase electron transfer: 2, 4
- teichuronic acid biosynthesis (B. subtilis 168): 2, 4
- L-lyxose degradation: 2, 2
- allantoin degradation to glyoxylate II: 2, 3
- pentose phosphate pathway (oxidative branch) II: 2, 1
- L-arginine degradation VI (arginase 2 pathway): 2, 3
- L-ornithine degradation II (Stickland reaction): 2, 3
- L-cysteine biosynthesis IX (Trichomonas vaginalis): 2, 3
- L-serine biosynthesis I: 2, 3
- gadusol biosynthesis: 2, 1
- tetrapyrrole biosynthesis II (from glycine): 2, 2
- chitin biosynthesis: 2, 3
- streptomycin biosynthesis: 2, 5
- sucrose degradation IV (sucrose phosphorylase): 2, 3
- GDP-mannose biosynthesis: 2, 2
- NAD salvage pathway II (PNC IV cycle): 2, 2
- peptidoglycan maturation (meso-diaminopimelate containing): 2, 5
- formaldehyde oxidation VII (THF pathway): 2, 1
- L-lactaldehyde degradation (aerobic): 1, 1
- L-rhamnose degradation II: 1, 1
- methylglyoxal degradation V: 1, 1
- butanol and isobutanol biosynthesis (engineered): 1, 3
- pyruvate fermentation to butanol II (engineered): 1, 3
- oleate biosynthesis III (cyanobacteria): 1, 1
- Kdo transfer to lipid IVA II: 1, 1
- adenosine nucleotides degradation I: 1, 1
- inosine 5'-phosphate degradation: 1, 1
- bacimethrin and bacimethrin pyrophosphate biosynthesis: 1, 1
- heme b biosynthesis III (from siroheme): 1, 2
- L-methionine biosynthesis II (plants): 1, 1
- L-methionine biosynthesis III: 1, 1
- tetrahydromethanopterin biosynthesis: 1, 1
- 3,8-divinyl-chlorophyllide a biosynthesis II (anaerobic): 1, 1
- heme b biosynthesis II (anaerobic): 1, 1
- tetrahydrofolate biosynthesis: 1, 1
- 6-hydroxymethyl-dihydropterin diphosphate biosynthesis II (Methanocaldococcus): 1, 1
- 6-hydroxymethyl-dihydropterin diphosphate biosynthesis V (Pyrococcus): 1, 1
- guanine and guanosine salvage II: 1, 1
- drosopterin and aurodrosopterin biosynthesis: 1, 1
- erythro-tetrahydrobiopterin biosynthesis I: 1, 1
- erythro-tetrahydrobiopterin biosynthesis II: 1, 1
- tetrahydromonapterin biosynthesis: 1, 1
- threo-tetrahydrobiopterin biosynthesis: 1, 1
- (3R)-linalool biosynthesis: 1, 1
- (3S)-linalool biosynthesis: 1, 1
- geranyl diphosphate biosynthesis: 1, 1
- ipsdienol biosynthesis: 1, 1
- linalool biosynthesis I: 1, 1
- mono-trans, poly-cis decaprenyl phosphate biosynthesis: 1, 1
- viridicatumtoxin biosynthesis: 1, 1
- methylglyoxal degradation I: 1, 1
- glycine biosynthesis I: 1, 2
- photorespiration: 1, 2
- muropeptide degradation: 1, 1
- glycerol degradation II: 1, 1
- L-glutamate biosynthesis III: 1, 1
- nitrate reduction V (assimilatory): 1, 1
- D-glucuronate degradation I: 1, 1
- L-ascorbate biosynthesis IV: 1, 1
- 3,3'-disulfanediyldipropannoate degradation: 1, 1
- beta-D-glucuronide and D-glucuronate degradation: 1, 1
- N-acetylglucosamine degradation I: 1, 1
- chitin degradation I (archaea): 1, 1
- chitin derivatives degradation: 1, 1
- trehalose degradation II (cytosolic): 1, 3
- trehalose degradation IV: 1, 3
- Escherichia coli serotype O86 O-antigen biosynthesis: 1, 1
- Escherichia coli serotype O9a O-antigen biosynthesis: 1, 1
- beta-D-galactosaminyl-(1rarr3)-N-acetyl-alpha-D-galactosamine biosynthesis: 1, 1
- enterobacterial common antigen biosynthesis: 1, 1
- 2-O-alpha-mannosyl-D-glycerate degradation: 1, 1
- D-galactarate degradation I: 1, 1
- D-glucarate degradation I: 1, 1
- glycolate and glyoxylate degradation I: 1, 1
- anhydromuropeptides recycling II: 1, 1
- CO2 fixation into oxaloacetate (anaplerotic): 1, 1
- cyanate degradation: 1, 1
- glyoxylate assimilation: 1, 1
- O-antigen building blocks biosynthesis (E. coli): 1, 1
- UDP-alpha-D-galactofuranose biosynthesis: 1, 1
- gallate degradation III (anaerobic): 1, 1
- D-galacturonate degradation I: 1, 1
- pectin degradation II: 1, 1
- protein O-[N-acetyl]-glucosylation: 1, 1
- guanosine nucleotides degradation III: 1, 1
- fucose degradation: 1, 1
- carbon tetrachloride degradation II: 1, 1
- detoxification of reactive carbonyls in chloroplasts: 1, 1
- pyruvate fermentation to acetate VIII: 1, 1
- brassicicene C biosynthesis: 1, 1
- fusicoccin A biosynthesis: 1, 1
- geranylgeranyl diphosphate biosynthesis: 1, 1
- ophiobolin F biosynthesis: 1, 1
- paspaline biosynthesis: 1, 1
- plaunotol biosynthesis: 1, 1
- L-alanine biosynthesis III: 1, 1
- tRNA-uridine 2-thiolation (cytoplasmic): 1, 1
- tRNA-uridine 2-thiolation (mammalian mitochondria): 1, 1
- D-allose degradation: 1, 2
- pyridoxal 5'-phosphate biosynthesis I: 1, 1
- pyrimidine deoxyribonucleotides de novo biosynthesis II: 1, 2
- dTDP-3-acetamido-3,6-dideoxy-alpha-D-glucose biosynthesis: 1, 1
- dTDP-3-acetamido-alpha-D-fucose biosynthesis: 1, 1
- dTDP-4-O-demethyl-beta-L-noviose biosynthesis: 1, 1
- dTDP-6-deoxy-alpha-D-allose biosynthesis: 1, 1
- dTDP-D-beta-fucofuranose biosynthesis: 1, 1
- dTDP-D-desosamine biosynthesis: 1, 1
- dTDP-D-forosamine biosynthesis: 1, 1
- dTDP-D-olivose, dTDP-D-oliose and dTDP-D-mycarose biosynthesis: 1, 1
- dTDP-D-ravidosamine and dTDP-4-acetyl-D-ravidosamine biosynthesis: 1, 1
- dTDP-L-daunosamine biosynthesis: 1, 1
- dTDP-L-megosamine biosynthesis: 1, 1
- dTDP-L-mycarose biosynthesis: 1, 1
- dTDP-L-olivose biosynthesis: 1, 1
- dTDP-N-acetylthomosamine biosynthesis: 1, 1
- dTDP-N-acetylviosamine biosynthesis: 1, 1
- dTDP-alpha-D-mycaminose biosynthesis: 1, 1
- dTDP-beta-L-4-epi-vancosamine biosynthesis: 1, 1
- dTDP-beta-L-digitoxose biosynthesis: 1, 1
- DIBOA-glucoside biosynthesis: 1, 1
- adenosylcobalamin biosynthesis from adenosylcobinamide-GDP I: 1, 1
- L-alanine degradation II (to D-lactate): 1, 1
- vancomycin resistance I: 1, 1
- nicotinate degradation III: 1, 2
- phosphatidate metabolism, as a signaling molecule: 1, 1
- guanosine deoxyribonucleotides de novo biosynthesis I: 1, 2
- guanosine deoxyribonucleotides de novo biosynthesis II: 1, 2
- D-arabinose degradation I: 1, 1
- adenosine deoxyribonucleotides de novo biosynthesis: 1, 1
- adenosine deoxyribonucleotides de novo biosynthesis II: 1, 1
- N6-L-threonylcarbamoyladenosine37-modified tRNA biosynthesis: 1, 1
- pyrimidine ribonucleosides salvage II: 1, 1
- pyrimidine deoxyribonucleosides salvage: 1, 1
- homocysteine and cysteine interconversion: 1, 1
- UTP and CTP dephosphorylation I: 1, 1
- UTP and CTP dephosphorylation II: 1, 1
- L-tyrosine biosynthesis I: 1, 1
- L-tyrosine biosynthesis III: 1, 1
- bacilysin biosynthesis: 1, 1
- tunicamycin biosynthesis: 1, 1
- kanosamine biosynthesis I: 1, 1
- indole glucosinolate activation (herbivore attack): 1, 1
- indole-3-acetate biosynthesis II: 1, 1
- indole-3-acetate biosynthesis V (bacteria and fungi): 1, 1
- lactose degradation III: 1, 1
- L-asparagine degradation I: 1, 1
- superpathway of L-aspartate and L-asparagine biosynthesis: 1, 1
- 4-hydroxy-2(1H)-quinolone biosynthesis: 1, 2
- acridone alkaloid biosynthesis: 1, 2
- melibiose degradation: 1, 2
- allantoin degradation to ureidoglycolate I (urea producing): 1, 2
- L-alanine biosynthesis I: 1, 1
- L-alanine degradation I: 1, 1
- L-arginine degradation III (arginine decarboxylase/agmatinase pathway): 1, 1
- putrescine biosynthesis I: 1, 1
- putrescine biosynthesis IV: 1, 1
- sulfite oxidation II: 1, 1
- adenine and adenosine salvage I: 1, 2
- L-ornithine biosynthesis I: 1, 2
- L-homocysteine biosynthesis: 1, 1
- pyruvate fermentation to (R)-acetoin I: 1, 2
- pyruvate fermentation to (S)-acetoin: 1, 2
- nitrate reduction IV (dissimilatory): 1, 1
- CDP-D-arabitol biosynthesis: 1, 1
- S-methyl-5-thio-alpha-D-ribose 1-phosphate degradation II: 1, 1
- nicotine degradation I (pyridine pathway): 1, 1
- D-serine metabolism: 1, 1
- vancomycin resistance II: 1, 1
- S-methyl-5'-thioadenosine degradation I: 1, 1
- triclosan resistance: 1, 1
- methylamine degradation II: 1, 1
- peptidoglycan biosynthesis II (staphylococci): 1, 1
- fatty acid biosynthesis initiation II: 1, 1
- superpathway of fatty acid biosynthesis initiation (E. coli): 1, 1
- NADH repair: 1, 1
- acetate formation from acetyl-CoA (succinate): 1, 1
- succinate fermentation to butanoate: 1, 1
- L-aspartate biosynthesis: 1, 1
- L-aspartate degradation I: 1, 1
- acetone degradation III (to propane-1,2-diol): 1, 1
- nitrate reduction II (assimilatory): 1, 1
- fatty acid biosynthesis (plant mitochondria): 1, 1
- mupirocin biosynthesis: 1, 1
- betalamic acid biosynthesis: 1, 1
- L-glutamate degradation VII (to butanoate): 1, 1
- isopropanol biosynthesis (engineered): 1, 1
- pyruvate fermentation to acetate I: 1, 1
- pyruvate fermentation to acetate III: 1, 1
- pyruvate fermentation to acetate VII: 1, 1
- pyruvate fermentation to acetone: 1, 1
- pyruvate fermentation to butanoate: 1, 1
- pyruvate fermentation to ethanol III: 1, 1
- pyruvate fermentation to hexanol (engineered): 1, 1
- mannosylglucosylglycerate biosynthesis I: 1, 1
- jadomycin biosynthesis: 1, 1
- methanofuran biosynthesis: 1, 1
- ubiquinol-8 biosynthesis (prokaryotic): 1, 1
- thioredoxin pathway: 1, 3
- gallate biosynthesis: 1, 1
- quinate degradation I: 1, 1
- quinate degradation II: 1, 1
- biotin biosynthesis from 8-amino-7-oxononanoate I: 1, 1
- biotin biosynthesis from 8-amino-7-oxononanoate II: 1, 1
- juvenile hormone III biosynthesis I: 1, 1
- oleate biosynthesis IV (anaerobic): 1, 1
- (R)-cysteate degradation: 1, 1
- sulfolactate degradation I: 1, 1
- L-selenocysteine biosynthesis I (bacteria): 1, 1
- L-selenocysteine biosynthesis II (archaea and eukaryotes): 1, 1
- gamma-glutamyl cycle: 1, 1
- glutathione degradation (DUG pathway - yeast): 1, 1
- biotin-carboxyl carrier protein assembly: 1, 1
- limonene degradation III (to perillate): 1, 3
- cis-zeatin biosynthesis: 1, 1
- L-asparagine biosynthesis III (tRNA-dependent): 1, 2
- 3-oxoadipate degradation: 1, 1
- benzoyl-CoA degradation I (aerobic): 1, 1
- indole-3-acetate activation I: 1, 1
- NADH to cytochrome bo oxidase electron transfer II: 1, 2
- L-homomethionine biosynthesis: 1, 1
- 2-hydroxyparaconate and itatartarate biosynthesis: 1, 1
- fructose degradation: 1, 1
- Fe(II) oxidation: 1, 1
- NADH to cytochrome bo oxidase electron transfer I: 1, 1
- arsenate detoxification III (mycothiol): 1, 1
- L-glutamate biosynthesis I: 1, 1
- L-glutamine degradation II: 1, 1
- arsenate detoxification II (glutaredoxin): 1, 1
- ATP biosynthesis: 1, 3
- long chain fatty acid ester synthesis (engineered): 1, 1
- formate to dimethyl sulfoxide electron transfer: 1, 2
- formate to nitrite electron transfer: 1, 2
- formate to trimethylamine N-oxide electron transfer: 1, 2
- UDP-2,3-diacetamido-2,3-dideoxy-alpha-D-mannuronate biosynthesis: 1, 1
- UDP-N-acetyl-alpha-D-galactosaminuronate biosynthesis: 1, 1
- 3,6-anhydro-alpha-L-galactopyranose degradation: 1, 1
- 4-deoxy-L-threo-hex-4-enopyranuronate degradation: 1, 1
- NADH to fumarate electron transfer: 1, 1
- glycerol-3-phosphate to fumarate electron transfer: 1, 1
- hydrogen to fumarate electron transfer: 1, 1
- nitrate reduction IX (dissimilatory): 1, 2
- nitrate reduction VIII (dissimilatory): 1, 2
- L-phenylalanine degradation IV (mammalian, via side chain): 1, 1
- penicillin G and penicillin V biosynthesis: 1, 1
- phenylacetate degradation II (anaerobic): 1, 1
- nitrate reduction I (denitrification): 1, 1
- nitrate reduction VII (denitrification): 1, 1
- coenzyme B/coenzyme M regeneration IV (H2-dependent): 1, 1
- pyruvate to cytochrome bd oxidase electron transfer: 1, 2
- succinate to cytochrome bo oxidase electron transfer: 1, 2
- S-methyl-5'-thioadenosine degradation III: 1, 1
- type IV lipoteichoic acid biosynthesis (S. pneumoniae): 1, 1
- L-ascorbate degradation I (bacterial, anaerobic): 1, 1
- L-ascorbate degradation II (bacterial, aerobic): 1, 1
- 5,6-dimethylbenzimidazole biosynthesis I (aerobic): 1, 1
- roseoflavin biosynthesis: 1, 1
- oleandomycin activation/inactivation: 1, 3
- pyridoxal 5'-phosphate biosynthesis II: 1, 1
- D-arabitol degradation: 1, 1
- D-xylose degradation I: 1, 1
- xylitol degradation: 1, 1
- urea degradation II: 1, 2
- pyrimidine nucleobases salvage I: 1, 1
- UDP-alpha-D-galactose biosynthesis: 1, 2
- colanic acid building blocks biosynthesis: 1, 2
- UDP-N-acetyl-alpha-D-mannosaminouronate biosynthesis: 1, 1
- UDP-N-acetyl-D-galactosamine biosynthesis I: 1, 1
- 2,5-xylenol and 3,5-xylenol degradation: 1, 2
- pyruvate fermentation to acetate IV: 1, 1
- pyruvate fermentation to ethanol I: 1, 1
- sucrose degradation V (sucrose alpha-glucosidase): 1, 2
- Methanobacterium thermoautotrophicum biosynthetic metabolism: 1, 2
- glutathione-mediated detoxification I: 1, 1
- heptaprenyl diphosphate biosynthesis: 1, 1
- PRPP biosynthesis: 1, 1
- 4-amino-2-methyl-5-diphosphomethylpyrimidine biosynthesis (yeast): 1, 1
- L-threonine degradation II: 1, 2
- L-threonine degradation III (to methylglyoxal): 1, 2
- L-threonine degradation V: 1, 1
- propanoyl CoA degradation I: 1, 1
- validamycin biosynthesis: 1, 1
- thiamine formation from pyrithiamine and oxythiamine (yeast): 1, 1
- thiamine salvage II: 1, 1
- thiamine salvage IV (yeast): 1, 1
- procollagen hydroxylation and glycosylation: 1, 1
- L-phenylalanine biosynthesis III (cytosolic, plants): 1, 2
- lactose and galactose degradation I: 1, 2
- glycogen biosynthesis III (from alpha-maltose 1-phosphate): 1, 2
- glycogen degradation II: 1, 2
- starch degradation III: 1, 2
- starch degradation V: 1, 2
- assimilatory sulfate reduction II: 1, 2
- assimilatory sulfate reduction III: 1, 2
- sulfate activation for sulfonation: 1, 2
- L-arginine degradation II (AST pathway): 1, 2
- phosphatidylethanolamine biosynthesis I: 1, 1
- superpathway of phospholipid biosynthesis II (plants): 1, 1
- pyruvate fermentation to acetate V: 1, 2
- L-ascorbate biosynthesis I (L-galactose pathway): 1, 1
- beta-(1,4)-mannan degradation: 1, 1
- beta-1,4-D-mannosyl-N-acetyl-D-glucosamine degradation: 1, 1
- 5,6-dimethylbenzimidazole biosynthesis II (anaerobic): 1, 1
- 1,5-anhydrofructose degradation: 1, 1
- D-sorbitol biosynthesis I: 1, 1
- sucrose biosynthesis III: 1, 1
- spermidine biosynthesis I: 1, 1
- 4-aminobenzoate biosynthesis: 1, 1
- D-sorbitol degradation II: 1, 1
- L-sorbose degradation: 1, 1
- D-cycloserine biosynthesis: 1, 1
- L-cysteine biosynthesis VII (from S-sulfo-L-cysteine): 1, 1
- seleno-amino acid biosynthesis (plants): 1, 1
- L-arginine degradation I (arginase pathway): 1, 2
- L-citrulline degradation: 1, 1
- 2'-deoxymugineic acid phytosiderophore biosynthesis: 1, 1
- S-adenosyl-L-methionine biosynthesis: 1, 1
- ethylene biosynthesis I (plants): 1, 1
- aliphatic glucosinolate biosynthesis, side chain elongation cycle: 1, 1
- NAD biosynthesis from 2-amino-3-carboxymuconate semialdehyde: 1, 1
- NAD de novo biosynthesis I (from aspartate): 1, 1
- NAD salvage pathway I (PNC VI cycle): 1, 1
- NAD salvage pathway V (PNC V cycle): 1, 1
- pyridine nucleotide cycling (plants): 1, 1
- NAD phosphorylation and dephosphorylation: 1, 1
- NAD phosphorylation and transhydrogenation: 1, 1
- peptidoglycan biosynthesis I (meso-diaminopimelate containing): 1, 1
- L-arginine degradation IV (arginine decarboxylase/agmatine deiminase pathway): 1, 1
- putrescine biosynthesis II: 1, 1
- myo-inositol degradation II: 1, 3
- galactolipid biosynthesis II: 1, 1
- S-methyl-L-methionine cycle: 1, 1
- L-histidine degradation III: 1, 1
- purine nucleobases degradation I (anaerobic): 1, 1
- methanol oxidation to carbon dioxide: 1, 1
- methanol oxidation to formaldehyde II: 1, 1
- 3-hydroxy-L-homotyrosine biosynthesis: 1, 1
- mannitol cycle: 1, 1
- mannitol degradation I: 1, 1
- glyoxylate cycle: 1, 1
- L-lysine degradation I: 1, 1
- L-lysine degradation X: 1, 1
- bisucaberin biosynthesis: 1, 1
- desferrioxamine B biosynthesis: 1, 1
- desferrioxamine E biosynthesis: 1, 1
- lupanine biosynthesis: 1, 1
- gamma-hexachlorocyclohexane degradation: 1, 1